Pathway: Pantothenate and CoA biosynthesis - Shewanella baltica OS185
KEGG pathway sbm00770
Organism: Shewanella baltica OS185 (Prokaryotes > Bacteria > other Gammaproteobacteria > Shewanella)
The steps and any description are KEGG's general ones. This genome's genes are matched to them by orthology.
Class: Metabolism > Metabolism of cofactors and vitamins

Coenzyme A biosynthesis, pantothenate => CoA (module M00120, complete in this genome)
1. Pantothenate => D-4'-Phosphopantothenate. ATP + Pantothenate <=> ADP + D-4'-Phosphopantothenate (R03018, EC 2.7.1.33). Catalysed by type I pantothenate kinase: Shew185_0181.
2. D-4'-Phosphopantothenate => (R)-4'-Phosphopantothenoyl-L-cysteine. CTP + D-4'-Phosphopantothenate + L-Cysteine <=> CMP + Diphosphate + (R)-4'-Phosphopantothenoyl-L-cysteine (R04231, EC 6.3.2.5). Catalysed by phosphopantothenoylcysteine decarboxylase / phosphopantothenate---cysteine ligase: Shew185_0375.
3. (R)-4'-Phosphopantothenoyl-L-cysteine => Pantetheine 4'-phosphate. (R)-4'-Phosphopantothenoyl-L-cysteine <=> Pantetheine 4'-phosphate + CO2 (R03269, EC 4.1.1.36). Catalysed by phosphopantothenoylcysteine decarboxylase / phosphopantothenate---cysteine ligase: Shew185_0375.
4. Pantetheine 4'-phosphate <=> Dephospho-CoA. ATP + Pantetheine 4'-phosphate <=> Diphosphate + Dephospho-CoA (R03035, EC 2.7.7.3). Catalysed by pantetheine-phosphate adenylyltransferase: Shew185_4331.
5. Dephospho-CoA => CoA. ATP + Dephospho-CoA <=> ADP + CoA (R00130, EC 2.7.1.24). Catalysed by dephospho-CoA kinase: Shew185_3945.

Pantothenate biosynthesis, valine/L-aspartate => pantothenate (module M00119, partly present)
1. L-Valine <=> 3-Methyl-2-oxobutanoic acid. L-Valine + 2-Oxoglutarate <=> 3-Methyl-2-oxobutanoic acid + L-Glutamate (R01214, EC 2.6.1.42). Catalysed by branched-chain amino acid aminotransferase: Shew185_4027.
2. 3-Methyl-2-oxobutanoic acid => 2-Dehydropantoate. 5,10-Methylenetetrahydrofolate + 3-Methyl-2-oxobutanoic acid + H2O <=> Tetrahydrofolate + 2-Dehydropantoate (R01226, EC 2.1.2.11). Catalysed by 3-methyl-2-oxobutanoate hydroxymethyltransferase: Shew185_0845, Shew185_2875.
3. 2-Dehydropantoate <=> (R)-Pantoate. (R)-Pantoate + NADP+ <=> 2-Dehydropantoate + NADPH + H+ (R02472, EC 1.1.1.169). Catalysed by 2-dehydropantoate 2-reductase: Shew185_3603.
4. New starting compound: L-Aspartate => beta-Alanine. L-Aspartate <=> beta-Alanine + CO2 (R00489, EC 4.1.1.11). Catalysed by aspartate 1-decarboxylase: Shew185_1569.
5. (R)-Pantoate + beta-Alanine => Pantothenate. ATP + (R)-Pantoate + beta-Alanine <=> AMP + Diphosphate + Pantothenate (R02473, EC 6.3.2.1). Catalysed by pantoate--beta-alanine ligase: Shew185_0844.

Further reactions
* Pantetheine 4'-phosphate <=> Dephospho-CoA. Dephospho-CoA + H2O <=> Pantetheine 4'-phosphate + AMP (R03036, EC 3.6.1.9). Catalysed by nucleoside triphosphate diphosphatase: Shew185_3138.
* CoA + Apo-[acyl-carrier protein] => Acyl-carrier protein + Adenosine 3',5'-bisphosphate. CoA + Apo-[acyl-carrier protein] <=> Adenosine 3',5'-bisphosphate + Acyl-carrier protein (R01625, EC 2.7.8.7, 2.7.8.-). Catalysed by holo-[acyl-carrier protein] synthase: Shew185_1249; 4'-phosphopantetheinyl transferase: Shew185_1421.
* Acyl-carrier protein => Pantetheine 4'-phosphate + Apo-[acyl-carrier protein]. Acyl-carrier protein + H2O <=> Pantetheine 4'-phosphate + Apo-[acyl-carrier protein] (R01623, EC 3.1.4.14). Catalysed by acyl carrier protein phosphodiesterase: Shew185_2810.
* Pyruvate => (S)-2-Acetolactate. (S)-2-Acetolactate + CO2 <=> 2 Pyruvate (R00226, EC 2.2.1.6). Catalysed by acetolactate synthase I/II/III large subunit: Shew185_2374, Shew185_4009; acetolactate synthase I/III small subunit: Shew185_2375; acetolactate synthase II small subunit: Shew185_4008.
* (S)-2-Acetolactate => (R)-2,3-Dihydroxy-3-methylbutanoate. (R)-2,3-Dihydroxy-3-methylbutanoate + NADP+ <=> (S)-2-Acetolactate + NADPH + H+ (R04439, EC 1.1.1.86). Catalysed by ketol-acid reductoisomerase: Shew185_4010.
* (R)-2,3-Dihydroxy-3-methylbutanoate => 3-Methyl-2-oxobutanoic acid. (R)-2,3-Dihydroxy-3-methylbutanoate <=> 3-Methyl-2-oxobutanoic acid + H2O (R04441, EC 4.2.1.9). Catalysed by dihydroxy-acid dehydratase: Shew185_4007.
* Pantetheine => Pantetheine 4'-phosphate. ATP + Pantetheine <=> ADP + Pantetheine 4'-phosphate (R02971, EC 2.7.1.33). Catalysed by type I pantothenate kinase: Shew185_0181.
* N-((R)-Pantothenoyl)-L-cysteine => (R)-4'-Phosphopantothenoyl-L-cysteine. ATP + N-((R)-Pantothenoyl)-L-cysteine <=> ADP + (R)-4'-Phosphopantothenoyl-L-cysteine (R04391, EC 2.7.1.33). Catalysed by type I pantothenate kinase: Shew185_0181.

Modules complete in this genome
* Valine/isoleucine biosynthesis, pyruvate => valine / 2-oxobutanoate => isoleucine (M00019)
* Coenzyme A biosynthesis, pantothenate => CoA (M00120)
